Model Exported from COBRA Toolbox (emilpaulitz/PCM): Valine, leucine and isoleucine biosynthesis
Organism: an organism or community that the file does not name
36 reactions and 14 genes.

reaction | equation | compartment | EC | gene rule | PMID
L-threonine ammonia-lyase (2-oxobutanoate-forming) | L-Threonine + 0.00838433 prot_G00774 -> 2-Oxobutanoate + Ammonia | chloroplast | 4.3.1.19 | ATYo_0_3G18900 | -
(2R,3S)-3-methylmalate:NAD+ oxidoreductase | NADH + 2 H+, proton + 2-Oxobutanoate + CO2, carbon dioxide + 1.34583 prot_Q9SA14 -> D-erythro-3-Methylmalate + NAD+ | chloroplast | 1.1.1.85 | At1g31180 | -
(2R,3S)-3-methylmalate:NAD+ oxidoreductase (reversible) | D-erythro-3-Methylmalate + NAD+ + 1.34583 prot_Q9SA14 -> NADH + 2 H+, proton + 2-Oxobutanoate + CO2, carbon dioxide | chloroplast | 1.1.1.85 | At1g31180 | -
AL synthase | Pyruvate + ThPP, Thiamine pyrophosphate + H+, proton + 0.0345776 prot_G00906 -> 2-(alpha-Hydroxyethyl)thiamine diphosphate + CO2, carbon dioxide | chloroplast | 2.2.1.6, 1.2.4.1 | ATYo_0_3G43890 | -
(2R,3S)-3-methylmalate:NAD+ oxidoreductase | NADH + 2 H+, proton + 2-Oxobutanoate + CO2, carbon dioxide + 1.33122 prot_P93832 -> D-erythro-3-Methylmalate + NAD+ | chloroplast | 1.1.1.85 | At1g80560 | -
(2R,3S)-3-methylmalate:NAD+ oxidoreductase (reversible) | D-erythro-3-Methylmalate + NAD+ + 1.33122 prot_P93832 -> NADH + 2 H+, proton + 2-Oxobutanoate + CO2, carbon dioxide | chloroplast | 1.1.1.85 | At1g80560 | -
(2R,3S)-3-methylmalate:NAD+ oxidoreductase | NADH + 2 H+, proton + 2-Oxobutanoate + CO2, carbon dioxide + 1.35549 prot_Q9FMT1 -> D-erythro-3-Methylmalate + NAD+ | chloroplast | 1.1.1.85 | At5g14200 | -
(2R,3S)-3-methylmalate:NAD+ oxidoreductase (reversible) | D-erythro-3-Methylmalate + NAD+ + 1.35549 prot_Q9FMT1 -> NADH + 2 H+, proton + 2-Oxobutanoate + CO2, carbon dioxide | chloroplast | 1.1.1.85 | At5g14200 | -
L-Isoleucine:2-oxoglutarate aminotransferase | alpha-Ketoglutarate, 2-Oxoglutarate + H+, proton + L-Isoleucine + 0.0598707 prot_G00875 -> Glutamate + (S)-3-Methyl-2-oxopentanoic acid | chloroplast | 2.6.1.42 | ATYo_0_3G44970 | -
L-Leucine:2-oxoglutarate aminotransferase (reversible) | Glutamate + 4-Methyl-2-oxopentanoate + 0.148821 prot_G00875 -> alpha-Ketoglutarate, 2-Oxoglutarate + L-Leucine | chloroplast | 2.6.1.42 | ATYo_0_3G44970 | -
L-Leucine:2-oxoglutarate aminotransferase | alpha-Ketoglutarate, 2-Oxoglutarate + L-Leucine + 0.086095 prot_G00875 -> Glutamate + 4-Methyl-2-oxopentanoate | chloroplast | 2.6.1.42 | ATYo_0_3G44970 | -
L-Valine:2-oxoglutarate aminotransferase (reversible) | Glutamate + 3-Methyl-2-oxobutanoate + 0.0598707 prot_G00875 -> alpha-Ketoglutarate, 2-Oxoglutarate + L-Valine | chloroplast | 2.6.1.42 | ATYo_0_3G44970 | -
L-Valine:2-oxoglutarate aminotransferase | alpha-Ketoglutarate, 2-Oxoglutarate + L-Valine + 0.0846951 prot_G00875 -> Glutamate + 3-Methyl-2-oxobutanoate | chloroplast | 2.6.1.42 | ATYo_0_3G44970 | -
L-Isoleucine:2-oxoglutarate aminotransferase (reversible) | Glutamate + (S)-3-Methyl-2-oxopentanoic acid + 0.0598707 prot_G00875 -> alpha-Ketoglutarate, 2-Oxoglutarate + H+, proton + L-Isoleucine | chloroplast | 2.6.1.42 | ATYo_0_3G44970 | -
2-Isopropylmalate hydro-lyase | 2 H+, proton + alpha-Isopropylmalate + 7.76034e-05 prot_G00536 + 0.000159793 prot_G01110 -> H2O, water + 2-Isopropylmaleate | chloroplast | 4.2.1.33 | ATYo_0_2G41560 and ATYo_0_4G20510 | -
acetyl-CoA:3-methyl-2-oxobutanoate C-acetyltransferase (thioester-hydrolysing, carboxymethyl-forming); | H2O, water + [FA0705] CoA 2:0 [Acetyl coenzyme A] + 3-Methyl-2-oxobutanoate + 0.0353574 prot_G00287 -> H+, proton + alpha-Isopropylmalate + CoA | chloroplast | 2.3.3.13 | ATYo_0_1G27420 | -
3-Isopropylmalate hydro-lyase | 2 H+, proton + (2R,3S)-3-Isopropylmalate + 7.76034e-05 prot_G00536 + 0.000159793 prot_G01110 -> H2O, water + 2-Isopropylmaleate | chloroplast | 4.2.1.33 | ATYo_0_2G41560 and ATYo_0_4G20510 | -
acetyl-CoA:3-methyl-2-oxobutanoate C-acetyltransferase (thioester-hydrolysing, carboxymethyl-forming); | H2O, water + [FA0705] CoA 2:0 [Acetyl coenzyme A] + 3-Methyl-2-oxobutanoate + 0.034979 prot_G00155 -> H+, proton + alpha-Isopropylmalate + CoA | chloroplast | 2.3.3.13 | ATYo_0_1G66430 | -
(2R,3S)-3-isopropylmalate:NAD+ oxidoreductase | H+, proton + (2R,3S)-3-Isopropylmalate + NAD+ + 1.10537 prot_G00237 -> NADH + (2S)-2-Isopropyl-3-oxosuccinate | chloroplast | 1.1.1.85 | ATYo_0_1G72680 | -
2-Oxo-4-methyl-3-carboxypentanoate decarboxylation | (2S)-2-Isopropyl-3-oxosuccinate + 1.10537 prot_G00237 -> H+, proton + 4-Methyl-2-oxopentanoate + CO2, carbon dioxide | chloroplast | 1.1.1.85 | ATYo_0_1G72680 | -
(R)-2,3-Dihydroxy-3-methylbutanoate:NADP+ oxidoreductase (isomerizing) (reversible) | NADPH + H+, proton + 3-Hydroxy-3-methyl-2-oxobutanoic acid + 3.27932 prot_G00856 -> NADP+ + (R)-2,3-dihydroxy-3-methylbutanoate | chloroplast | 1.1.1.86 | ATYo_0_3G53420 | -
(R)-2,3-Dihydroxy-3-methylbutanoate:NADP+ oxidoreductase (isomerizing) | NADP+ + (R)-2,3-dihydroxy-3-methylbutanoate + 3.27932 prot_G00856 -> NADPH + H+, proton + 3-Hydroxy-3-methyl-2-oxobutanoic acid | chloroplast | 1.1.1.86 | ATYo_0_3G53420 | -
(R)-2,3-Dihydroxy-3-methylpentanoate:NADP+ oxidoreductase (isomerizing) (reversible) | NADPH + H+, proton + (R)-3-Hydroxy-3-methyl-2-oxopentanoate + 3.27932 prot_G00856 -> NADP+ + (R)-2,3-Dihydroxy-3-methylpentanoate | chloroplast | 1.1.1.86 | ATYo_0_3G53420 | -
(R)-2,3-Dihydroxy-3-methylpentanoate:NADP+ oxidoreductase (isomerizing) | NADP+ + (R)-2,3-Dihydroxy-3-methylpentanoate + 3.27932 prot_G00856 -> NADPH + H+, proton + (R)-3-Hydroxy-3-methyl-2-oxopentanoate | chloroplast | 1.1.1.86 | ATYo_0_3G53420 | -
rxn05109 | H2O, water + Pyruvate + [FA0705] CoA 2:0 [Acetyl coenzyme A] + H+, proton + 0.447846 prot_standard -> (R)-2-Methylmalate + CoA | chloroplast | 2.3.3.21 | - | -
(R)-2-methylmalate hydro-lyase (2-methylmaleate-forming) | (R)-2-Methylmalate + 0.447846 prot_standard -> H2O, water + 2-Methylmaleate | chloroplast | 4.2.1.35 | - | -
acetyl-CoA:3-methyl-2-oxobutanoate C-acetyltransferase (thioester-hydrolysing, carboxymethyl-forming); | H2O, water + [FA0705] CoA 2:0 [Acetyl coenzyme A] + 3-Methyl-2-oxobutanoate + 0.0282741 prot_G01223 -> H+, proton + alpha-Isopropylmalate + CoA | chloroplast | 2.3.3.13 | ATYo_0_5G29750 | -
pyruvate:2-oxobutanoate acetaldehydetransferase (decarboxylating) | Pyruvate + 2 H+, proton + 2-Oxobutanoate + 1.04377 prot_G00906 -> (S)-2-Aceto-2-hydroxybutanoate + CO2, carbon dioxide | chloroplast | 2.2.1.6 | ATYo_0_3G43890 | -
(S)-2-Aceto-2-hydroxybutanoate:NADP+ oxidoreductase (isomerizing) | (S)-2-Aceto-2-hydroxybutanoate + 3.27932 prot_G00856 -> (R)-3-Hydroxy-3-methyl-2-oxopentanoate | chloroplast | 1.1.1.86 | ATYo_0_3G53420 | -
(S)-2-Aceto-2-hydroxybutanoate:NADP+ oxidoreductase (isomerizing) (reversible) | (R)-3-Hydroxy-3-methyl-2-oxopentanoate + 3.27932 prot_G00856 -> (S)-2-Aceto-2-hydroxybutanoate | chloroplast | 1.1.1.86 | ATYo_0_3G53420 | -
2-methylmaleate hydratase; | H2O, water + 2-Methylmaleate + 0.447846 prot_standard -> D-erythro-3-Methylmalate | chloroplast | 4.2.1.35 | - | -
2-Isopropylmalate hydro-lyase (reversible) | H2O, water + 2-Isopropylmaleate + 7.76034e-05 prot_G00536 + 0.000159793 prot_G01110 -> 2 H+, proton + alpha-Isopropylmalate | chloroplast | 4.2.1.33 | ATYo_0_2G41560 and ATYo_0_4G20510 | -
3-Isopropylmalate hydro-lyase (reversible) | H2O, water + 2-Isopropylmaleate + 7.76034e-05 prot_G00536 + 0.000159793 prot_G01110 -> 2 H+, proton + (2R,3S)-3-Isopropylmalate | chloroplast | 4.2.1.33 | ATYo_0_2G41560 and ATYo_0_4G20510 | -
(R)-2,3-Dihydroxy-3-methylbutanoate hydro-lyase (reversible) | H2O, water + 3-Methyl-2-oxobutanoate + 0.599089 prot_G00863 -> (R)-2,3-dihydroxy-3-methylbutanoate | chloroplast | 4.2.1.9 | ATYo_0_3G33070 | -
(R)-2,3-Dihydroxy-3-methylbutanoate hydro-lyase | (R)-2,3-dihydroxy-3-methylbutanoate + 0.599089 prot_G00863 -> H2O, water + 3-Methyl-2-oxobutanoate | chloroplast | 4.2.1.9 | ATYo_0_3G33070 | -
(R)-2,3-Dihydroxy-3-methylpentanoate hydro-lyase | (R)-2,3-Dihydroxy-3-methylpentanoate + 0.599089 prot_G00863 -> H2O, water + (S)-3-Methyl-2-oxopentanoic acid | chloroplast | 4.2.1.9 | ATYo_0_3G33070 | -